One subsystem of AGORA2 Enterococcus faecium TX0082, a genome-scale metabolic model of Enterococcus faecium TX0082, version 2.01: 24 reactions and 42 genes.

- Acetate + ATP ⇌ Acetyl phosphate + ADP in the cytosol. acetate kinase (EC 2.7.2.1), encoded by E6A31_RS11830 or HMPREF9522_RS06300.
- Acetyl-CoA + phosphate ⇌ Acetyl phosphate + CoA in the cytosol. phosphotransacetylase (EC 2.3.1.8), encoded by pta or HMPREF9522_RS04135.
- (R)-Acetoin ⇌ (S)-Acetoin in the cytosol. (R)-Acetoin racemase, encoded by HMPREF9522_RS11830 or WP_002287380.1.
- D-Glyceraldehyde + H+ + NADH ⇌ Glycerol + NAD+ in the cytosol. alcohol dehydrogenase (glycerol) (EC 1.1.1.1), encoded by E6A31_RS13330 or WP_002287572.1 or HMPREF9522_RS04505 or E6A31_RS07065 or E6A31_RS07060 or E6A31_RS02965 or HMPREF9522_RS06905.
- glycerone + Phosphoenolpyruvate → Dihydroxyacetone phosphate + Pyruvate in the cytosol. Dihydroxyacetone phosphotransferase (EC 2.7.1.121), encoded by HMPREF9522_RS15905 or HMPREF9522_RS15905 or HMPREF9522_RS15895 or HMPREF9522_RS15900.
- Dihydroxyacetone phosphate → methylglyoxal + phosphate in the cytosol. Methylglyoxal Synthase (EC 4.2.3.3), encoded by mgsA or HMPREF9522_RS04375.
- Reduced glutathione + methylglyoxal → (R)-S-lactoylglutathionate(1-) in the cytosol. Lactoylglutathione Lyase (EC 4.4.1.5), encoded by gloA or HMPREF9522_RS13840 or E6A31_RS07350.
- H2O + (R)-S-lactoylglutathionate(1-) → Reduced glutathione + H+ + D-lactate in the cytosol. Hydroxyacylglutathione Hydrolase (EC 3.1.2.6), encoded by HMPREF9522_RS13210.
- 2 Ferricytochrome c + D-lactate → 2 Ferrocytochrome C + 2 H+ + Pyruvate in the cytosol. D-Lactate dehydrogenase irreversible (EC 1.1.2.4, 1.1.2.5), encoded by HMPREF9522_RS12355 or HMPREF9522_RS05325.
- 2-Oxobutanoate + H+ + Pyruvate → (S)-2-Aceto-2-hydroxybutanoate + CO2 in the cytosol. 2-aceto-2-hydroxybutanoate synthase (EC 2.2.1.6), encoded by WP_002289620.1.
- Propanal + Pyruvate ⇌ 4-Hydroxy-2-oxohexanoate in the cytosol. 4-hydroxy-2-oxohexanoate pyruvate-lyase (propanal-forming), encoded by HMPREF9522_RS08220.
- D-lactate + NAD+ ⇌ H+ + NADH + Pyruvate in the cytosol. D-Lactate Dehydrogenase (EC 1.1.1.28), encoded by (HMPREF9522_RS05325 or HMPREF9522_RS12355) or (HMPREF9522_RS05325 or HMPREF9522_RS12355).
- CoA + Pyruvate → Acetyl-CoA + Formate in the cytosol. pyruvate formate lyase (EC 2.3.1.54), encoded by HMPREF9522_RS09470 or HMPREF9522_RS09475.
- Acetaldehyde + CoA + NAD+ ⇌ Acetyl-CoA + H+ + NADH in the cytosol. acetaldehyde dehydrogenase (acetylating) (EC 1.2.1.10), encoded by HMPREF9522_RS06905.
- Acetyl-CoA + Carboxybiotin-carboxyl-carrier protein → Holocarboxylase (biotin covalent bound to Lys residue of apoC) + Malonyl-CoA in the cytosol. Acetyl-CoA:carbon-dioxide ligase (ADP-forming) (EC 6.4.1.2), encoded by HMPREF9522_RS07695 and HMPREF9522_RS07700.
- Acetyl-CoA + CO2 + Reduced ferredoxin ⇌ CoA + Oxidized ferredoxin + H+ + Pyruvate in the cytosol. Pyruvate-flavodoxin oxidoreductase (EC 1.2.7.-) (EC 1.2.7.1), encoded by HMPREF9522_RS09805.
- H+ + O2 + phosphate + Pyruvate → Acetyl phosphate + CO2 + Hydrogen peroxide in the cytosol. pyruvate oxidase (EC 1.2.3.3), encoded by HMPREF9522_RS05630 or spxB.
- D-lactate + Ubiquinone-8 → Pyruvate + Ubiquinol-8 in the cytosol. D-lactate dehydrogenase (EC 1.1.2.4), encoded by HMPREF9522_RS05325 or HMPREF9522_RS12355.
- L-lactate → Acetaldehyde + Formate in the cytosol. S lactate acetaldehyde lyase formate forming, encoded by HMPREF9522_RS05740.
- glycolaldehyde + H+ + NADH ⇌ 1,2-Ethanediol + NAD+ in the cytosol. Lactaldehyde reductase (glycolaldehyde), encoded by WP_002288246.1 or HMPREF9522_RS06965.
- 2 Ferricytochrome c + L-lactate → 2 Ferrocytochrome C + 2 H+ + Pyruvate in the cytosol. L-Lactate dehydrogenase, irreversible, encoded by WP_002322082.1 or E6A31_RS06465 or HMPREF9522_RS09715 or HMPREF9522_RS11785.
- L-lactate + Ubiquinone-8 → Pyruvate + Ubiquinol-8 in the cytosol. L-Lactate dehydrogenase (ubiquinone) (EC 1.1.2.3), encoded by HMPREF9522_RS11785 or E6A31_RS06465 or HMPREF9522_RS09715 or WP_002322082.1.
- L-lactate + Menaquinone 8 → Menaquinol 8 + Pyruvate in the cytosol. L-Lactate dehydrogenase (menaquinone) (EC 1.1.2.3), encoded by WP_002322082.1 or E6A31_RS06465 or HMPREF9522_RS09715 or HMPREF9522_RS11785.
- Acetate + Diphosphate → Acetyl phosphate + phosphate in the cytosol. Pyrophosphate:acetate phosphotransferase, encoded by HMPREF9522_RS03775 or arcC.

Genes: HMPREF9522_RS06905, HMPREF9522_RS07695, HMPREF9522_RS07700, WP_002289620.1, E6A31_RS11830, HMPREF9522_RS06300, HMPREF9522_RS11830, WP_002287380.1, E6A31_RS13330, WP_002287572.1, HMPREF9522_RS04505, E6A31_RS07065, E6A31_RS07060, E6A31_RS02965, HMPREF9522_RS15905, HMPREF9522_RS15895, HMPREF9522_RS15900, HMPREF9522_RS12355, HMPREF9522_RS05325, HMPREF9522_RS13210, HMPREF9522_RS08220, HMPREF9522_RS05740, WP_002288246.1, HMPREF9522_RS06965, gloA, HMPREF9522_RS13840, E6A31_RS07350, WP_002322082.1, E6A31_RS06465, HMPREF9522_RS09715, HMPREF9522_RS11785, mgsA, HMPREF9522_RS04375, HMPREF9522_RS09470, HMPREF9522_RS09475, HMPREF9522_RS09805, HMPREF9522_RS03775, arcC, pta, HMPREF9522_RS04135, HMPREF9522_RS05630, spxB

Subsystem: Pyruvate metabolism